Cardiolipin Biosynthesis CL(8:0/11:0/13:0/15:0) (SMP0667350)

Organism: Rattus norvegicus
Category: Metabolite Pathway / Metabolic
Propagated by homology from SMP0226417

Summary:
Cardiolipin (CL) is an important component of the inner mitochondrial membrane where it constitutes about 20% of the total lipid composition. It is essential for the optimal function of numerous enzymes that are involved in mitochondrial energy metabolism (Wikipedia). Cardiolipin biosynthesis occurs mainly in the mitochondria, but there also exists an alternative synthesis route for CDP-diacylglycerol that takes place in the endoplasmic reticulum. This second route may supplement this pathway. All membrane-localized enzymes are coloured dark green in the image. First, dihydroxyacetone phosphate (or glycerone phosphate) from glycolysis is used by the cytosolic enzyme glycerol-3-phosphate dehydrogenase [NAD(+)] to synthesize sn-glycerol 3-phosphate. Second, the mitochondrial outer membrane enzyme glycerol-3-phosphate acyltransferase esterifies an acyl-group to the sn-1 position of sn-glycerol 3-phosphate to form 1-acyl-sn-glycerol 3-phosphate (lysophosphatidic acid or LPA). Third, the enzyme 1-acyl-sn-glycerol-3-phosphate acyltransferase converts LPA into phosphatidic acid (PA or 1,2-diacyl-sn-glycerol 3-phosphate) by esterifying an acyl-group to the sn-2 position of the glycerol backbone. PA is then transferred to the inner mitochondrial membrane to continue cardiolipin synthesis. Fourth, magnesium-dependent phosphatidate cytidylyltransferase catalyzes the conversion of PA into CDP-diacylglycerol. Fifth, CDP-diacylglycerol--glycerol-3-phosphate 3-phosphatidyltransferase synthesizes phosphatidylglycerophosphate (PGP). Sixth, phosphatidylglycerophosphatase and protein-tyrosine phosphatase dephosphorylates PGP to form phosphatidylglycerol (PG). Last, cardiolipin synthase catalyzes the synthesis of cardiolipin by transferring a phosphatidyl group from a second CDP-diacylglycerol to PG. It requires a divalent metal cation cofactor.

References:
PMID 15057822, PMID 22673903, PMID 15489334, PMID 15632090